One subsystem of Path2Models BMID000000140558, a genome-scale metabolic model of Thermomicrobium roseum (strain ATCC 27502 / DSM 5159 / P-2): 3 reactions and 3 genes.
The model assigns no subsystems; reactions are grouped by the KEGG pathway of their KEGG reaction, so a group may be only a fragment of its pathway. Arrows are two-way because the pipeline did not curate directions.

1. chorismate hydroxymutase, EC 5.4.4.2, 5.4.99.6
   chorismate(2-) <=> isochorismate(2-)  (intracellular)
   Genes: trd_A0262 or MetaCyc_GI0S_2230_MONOMER

2. Isochorismate pyruvate-hydrolase, EC 3.3.2.1
   H2O + isochorismate(2-) <=> 2,3-dihydroxy-2,3-dihydrobenzoate + pyruvate  (intracellular)
   Genes: MetaCyc_GI0S_1977_MONOMER

3. 2,3-dihydro-2,3-dihydroxybenzoate:NAD+ oxidoreductase, EC 1.3.1.28
   H(+) + NADH(2-) + 2,3-dihydroxybenzoate <=> 2,3-dihydroxy-2,3-dihydrobenzoate + NAD(+)  (intracellular)

Subsystem: Biosynthesis of siderophore group nonribosomal peptides